A KEGG organism pathway
Organism: Acidipropionibacterium acidipropionici CGMCC 1.2230 (Prokaryotes > Bacteria > Actinomycetota > Acidipropionibacterium)
Genes are placed on KEGG's reference pathway by orthology. The organism may not use every step.

## Reaction sequence 1
1. D-Glucose 1-phosphate => dTDP-glucose. dTTP + D-Glucose 1-phosphate <=> Diphosphate + dTDP-glucose (R02328, EC 2.7.7.24). Catalysed by glucose-1-phosphate thymidylyltransferase: ASQ49_01950, ASQ49_08745.
2. dTDP-glucose => dTDP-4-oxo-6-deoxy-D-glucose. dTDP-glucose <=> dTDP-4-oxo-6-deoxy-D-glucose + H2O (R06513, EC 4.2.1.46). Catalysed by dTDP-glucose 4,6-dehydratase: ASQ49_01955.
3. dTDP-4-oxo-6-deoxy-D-glucose <=> dTDP-4-dehydro-beta-L-rhamnose (R06514, EC 5.1.3.13). Catalysed by dTDP-4-dehydrorhamnose 3,5-epimerase/reductase: ASQ49_01960.
4. dTDP-4-dehydro-beta-L-rhamnose => dTDP-L-rhamnose. dTDP-L-rhamnose + NADP+ <=> dTDP-4-dehydro-beta-L-rhamnose + NADPH + H+ (R02777, EC 1.1.1.133). Catalysed by dTDP-4-dehydrorhamnose 3,5-epimerase/reductase: ASQ49_01960.

## Compounds on the reference map, across all species
D-Glucose 1-phosphate; dTDP-4-dehydro-beta-L-rhamnose; dTDP-glucose; dTDP-6-deoxy-beta-L-talose; dTDP-L-rhamnose; dTDP-4-amino-4,6-dideoxy-D-glucose; dTDP-D-glucuronate; dTDP-3,4-dioxo-2,6-dideoxy-D-glucose; dTDP-D-fucose; dTDP-4-dimethylamino-4,6-dideoxy-5-C-methyl-D-allose; dTDP-4-oxo-5-C-methyl-L-rhamnose; dTDP-4-amino-4,6-dideoxy-5-C-methyl-D-allose; dTDP-4-oxo-6-deoxy-D-glucose; dTDP-3-oxo-6-deoxy-D-glucose; dTDP-3-oxo-4,6-dideoxy-D-glucose; dTDP-3-amino-3,4,6-trideoxy-D-glucose; dTDP-D-desosamine; dTDP-6-deoxy-D-allose; dTDP-3-methyl-4-oxo-2,6-dideoxy-L-allose; dTDP-L-mycarose; Maltol; dTDP-L-megosamine; dTDP-L-olivose; dTDP-L-oleandrose; dTDP-4-oxo-2,6-dideoxy-D-glucose; dTDP-3-amino-3,6-dideoxy-D-glucose; dTDP-4-oxo-6-deoxy-D-allose; dTDP-4-oxo-2,6-dideoxy-L-mannose; dTDP-4-oxo-2,6-dideoxy-D-allose; dTDP-D-mycaminose; dTDP-3-amino-2,3,6-trideoxy-4-keto-D-glucose; dTDP-5-dimethyl-L-lyxose; dTDP-3-oxo-2,6-dideoxy-D-glucose; dTDP-2,6-dideoxy-D-kanosamine; dTDP-D-angolosamine; dTDP-4-oxo-2,3,6-trideoxy-D-glucose; dTDP-4-amino-2,3,4,6-tetradeoxy-D-glucose; dTDP-D-forosamine; dTDP-3-methyl-4-oxo-2,6-dideoxy-D-glucose; dTDP-3-amino-3,6-dideoxy-alpha-D-galactopyranose; dTDP-3-dimethylamino-3,6-dideoxy-alpha-D-galactopyranose; dTDP-3-dehydro-6-deoxy-alpha-D-galactopyranose; dTDP-3-acetamido-3,6-dideoxy-alpha-D-galactopyranose; dTDP-alpha-D-fucofuranose; dTDP-3-O-methyl-4-oxo-2,6-dideoxy-L-mannose; dTDP-3-N,N-dimethylamino-2,3,6-trideoxy-4-keto-D-glucose; dTDP-3-N,N-dimethylamino-4-oxo-2,3,6-trideoxy-L-allose; dTDP-4-hydroxyamino-4,6-dideoxy-alpha-D-glucose; dTDP-4-deoxy-4-thio-alpha-D-digitoxose; dTDP-3-O-methyl-beta-L-rhamnose; dTDP-4-oxo-alpha-D-xylose; dTDP-4-oxo-2-deoxy-alpha-D-pentos-2-ene; dTDP-4-oxo-2-deoxy-beta-L-xylose; dTDP-4-amino-2,4-dideoxy-beta-L-xylose; dTDP-4-methylamino-2,4-dideoxy-beta-L-xylose; dTDP-4-ethylamino-3-O-methyl-2,4-dideoxy-L-threo-pentopyranose; dTDP-3-methyl-4-oxo-alpha-D-ribopyranose; dTDP-madurosamine

Name of this pathway: Polyketide sugar unit biosynthesis - Acidipropionibacterium acidipropionici CGMCC 1.2230
KEGG pathway aaci00523
Class: Metabolism > Metabolism of terpenoids and polyketides

## Modules complete in this genome
dTDP-L-Rha biosynthesis, Glc-1P => dTDP-L-Rha (M00793)

## Related pathways
Novobiocin biosynthesis; Amino sugar and nucleotide sugar metabolism; Streptomycin biosynthesis
